bin1 (pavan-kumar-s/community_modelling): octane oxidation
Organism: an organism or community that the file does not name
57 reactions and 28 genes.

reaction | equation | compartment | EC | gene rule | PMID
2,5-dioxopentanoate:NADP+ 5-oxidoreductase | H2O + NADP + 2,5-Dioxopentanoate <-> 2 H+ + 2-Oxoglutarate + NADPH | cytosol | 1.2.1.3, 1.1.1.70 | NODE_1_898772_900193 or NODE_1_812523_814019 or NODE_1_1200312_1198969 or NODE_11_68682_67147 or NODE_18_38505_39989 or NODE_18_48292_49734 or NODE_2_64487_62970 or NODE_2_403450_401999 or NODE_2_480556_482028 or NODE_3_359885_358416 or NODE_3_53840_52395 or NODE_3_333738_335219 or NODE_5_69304_67850 or NODE_5_43685_45118 or NODE_7_271530_272981 | -
Acetaldehyde:NAD+ oxidoreductase | H2O + NAD + Acetaldehyde -> 2 H+ + NADH + Acetate | cytosol | 1.2.1.5 | NODE_1_898760_900190 or NODE_1_812523_814019 or NODE_1_1200318_1198972 or NODE_1_904058_902646 or NODE_11_68682_67147 or NODE_18_38505_39989 or NODE_18_48292_49737 or NODE_2_64487_62970 or NODE_2_403450_401999 or NODE_2_480556_482028 or NODE_3_359894_358437 or NODE_3_53876_52401 or NODE_3_333738_335219 or NODE_5_69304_67850 or NODE_5_43760_45118 | -
3-aminopropanal:NAD+ oxidoreductase | 2 H+ + NADH + beta-Alanine <-> H2O + NAD + 3-Aminopropanal | cytosol | 1.2.1.5 | NODE_1_898760_900190 or NODE_1_812523_814019 or NODE_1_1200318_1198972 or NODE_1_904058_902646 or NODE_11_68682_67147 or NODE_18_38505_39989 or NODE_18_48292_49737 or NODE_2_64487_62970 or NODE_2_403450_401999 or NODE_2_480556_482028 or NODE_3_359894_358437 or NODE_3_53876_52401 or NODE_3_333738_335219 or NODE_5_69304_67850 or NODE_5_43760_45118 | -
Butanoate:CoA ligase (AMP-forming) | ATP + CoA + Butyrate -> PPi + H+ + AMP + Butyryl-CoA | cytosol | 6.2.1.3 | NODE_1_484050_485732 or NODE_22_71710_70094 | -
Palmitate:CoA ligase (AMP-forming) | ATP + CoA + Palmitate -> PPi + H+ + AMP + Palmitoyl-CoA | cytosol | 6.2.1.3 | NODE_1_484050_485732 | -
D-Glyceraldehyde:NAD+ oxidoreductase | H2O + NAD + D-Glyceraldehyde -> 2 H+ + NADH + Glycerate | cytosol | 1.2.1.3, 1.1.1.70 | NODE_1_898772_900193 or NODE_1_812523_814019 or NODE_11_68682_67147 or NODE_18_38505_39989 or NODE_18_48292_49734 or NODE_2_64487_62970 or NODE_2_403450_401999 or NODE_2_480556_482028 or NODE_3_359885_358416 or NODE_3_53876_52401 or NODE_3_333738_335219 or NODE_5_69304_67850 | -
4-Aminobutyraldehyde:NAD+ oxidoreductase | H2O + NADP + 4-Aminobutanal -> 2 H+ + NADPH + GABA | cytosol | 1.2.1.3, 1.1.1.70 | NODE_1_898772_900193 or NODE_1_812523_814019 or NODE_11_68682_67147 or NODE_18_38505_39989 or NODE_18_48292_49734 or NODE_2_64487_62970 or NODE_2_403450_401999 or NODE_2_480556_482028 or NODE_3_359885_358416 or NODE_3_53876_52401 or NODE_3_333738_335219 or NODE_5_69304_67850 | -
4-aminobutanal:NAD+ 1-oxidoreductase | H2O + NAD + 4-Aminobutanal -> 2 H+ + NADH + GABA | cytosol | 1.2.1.19, 1.5.1.35 | NODE_1_898772_900193 or NODE_1_812523_814019 or NODE_11_68682_67147 or NODE_18_38505_39989 or NODE_18_48292_49734 or NODE_2_64487_62970 or NODE_2_403450_401999 or NODE_2_480556_482028 or NODE_3_359885_358416 or NODE_3_53876_52401 or NODE_3_333738_335219 or NODE_5_69304_67850 | -
Indole-3-acetaldehyde:NAD+ oxidoreductase | H2O + NAD + Indoleacetaldehyde <-> 2 H+ + NADH + Indoleacetate | cytosol | 1.2.1.3, 1.1.1.70 | NODE_1_898772_900193 or NODE_1_812523_814019 or NODE_11_68682_67147 or NODE_18_38505_39989 or NODE_18_48292_49734 or NODE_2_64487_62970 or NODE_2_403450_401999 or NODE_2_480556_482028 or NODE_3_359885_358416 or NODE_3_53876_52401 or NODE_3_333738_335219 or NODE_5_69304_67850 | -
2-Propyn-1-al:NAD+ oxidoreductase | H2O + NAD + 2-Propyn-1-al <-> 2 H+ + NADH + Propynoate | cytosol | 1.2.1.3, 1.1.1.70 | NODE_1_898772_900193 or NODE_1_812523_814019 or NODE_11_68682_67147 or NODE_18_38505_39989 or NODE_18_48292_49734 or NODE_2_64487_62970 or NODE_2_403450_401999 or NODE_2_480556_482028 or NODE_3_359885_358416 or NODE_3_53876_52401 or NODE_3_333738_335219 or NODE_5_69304_67850 | -
D-Glucuronolactone:NAD+ oxidoreductase | 2 H2O + NAD + Glucurone -> 3 H+ + NADH + D-Glucarate | cytosol | 1.2.1.3, 1.1.1.70 | NODE_1_898772_900193 or NODE_1_812523_814019 or NODE_11_68682_67147 or NODE_18_38505_39989 or NODE_18_48292_49734 or NODE_2_64487_62970 or NODE_2_403450_401999 or NODE_2_480556_482028 or NODE_3_359885_358416 or NODE_3_53876_52401 or NODE_3_333738_335219 or NODE_5_69304_67850 | -
4-Trimethylammoniobutanal:NAD+ 1-oxidoreductase | H2O + NAD + 4-Trimethylammoniobutanal <-> 2 H+ + NADH + gamma-butyrobetaine | cytosol | 1.2.1.3, 1.1.1.70 | NODE_1_898772_900193 or NODE_1_812523_814019 or NODE_1_1200318_1198972 or NODE_11_68682_67147 or NODE_18_38505_39989 or NODE_18_48292_49734 or NODE_2_64487_62970 or NODE_2_403450_401999 or NODE_2_480556_482028 or NODE_3_359885_358416 or NODE_3_53840_52395 or NODE_3_333738_335219 or NODE_5_69304_67850 or NODE_5_43760_45118 | -
3,4-Dihydroxyphenylacetaldehyde:NAD+ oxidoreductase | H2O + NAD + Protocatechuatealdehyde <-> 2 H+ + NADH + Homoprotocatechuate | cytosol | 1.2.1.5 | NODE_1_898769_900193 or NODE_1_812523_814019 or NODE_1_904058_902646 or NODE_1_1200318_1198972 or NODE_11_68682_67147 or NODE_18_38505_39989 or NODE_18_48292_49737 or NODE_2_64487_62970 or NODE_2_403450_401999 or NODE_2_480556_482028 or NODE_3_359912_358443 or NODE_3_53876_52401 or NODE_3_333738_335219 or NODE_5_69304_67850 or NODE_5_43760_45118 | -
(S)-Methylmalonate semialdehyde:NAD+ oxidoreductase | H2O + NAD + 3-Oxo-2-methylpropanoate <-> 2 H+ + NADH + Methylmalonate | cytosol | 1.2.1.3, 1.1.1.70 | NODE_1_898772_900193 or NODE_1_812523_814019 or NODE_11_68682_67147 or NODE_18_38505_39989 or NODE_18_48292_49734 or NODE_2_64487_62970 or NODE_2_403450_401999 or NODE_2_480556_482028 or NODE_3_359885_358416 or NODE_3_53876_52401 or NODE_3_333738_335219 or NODE_5_69304_67850 | -
Imidazole acetaldehyde:NAD+ oxidoreductase | H2O + NAD + Imidazole acetaldehyde <-> 2 H+ + NADH + 4-Imidazoleacetate | cytosol | 1.2.1.3, 1.1.1.70 | NODE_1_898772_900193 or NODE_1_812523_814019 or NODE_11_68682_67147 or NODE_18_38505_39989 or NODE_18_48292_49734 or NODE_2_64487_62970 or NODE_2_403450_401999 or NODE_2_480556_482028 or NODE_3_359885_358416 or NODE_3_53876_52401 or NODE_3_333738_335219 or NODE_5_69304_67850 | -
3alpha,7alpha-Dihydroxy-5beta-cholestan-26-al:NAD+ oxidoreductase | H2O + NAD + 3alpha,7alpha-Dihydroxy-5beta-cholestan-26-al <-> 2 H+ + NADH + 3alpha,7alpha-Dihydroxy-5beta-cholestanate | cytosol | 1.2.1.3, 1.1.1.70 | NODE_1_898772_900193 or NODE_1_812523_814019 or NODE_11_68682_67147 or NODE_18_38505_39989 or NODE_18_48292_49734 or NODE_2_64487_62970 or NODE_2_403450_401999 or NODE_2_480556_482028 or NODE_3_359885_358416 or NODE_3_53876_52401 or NODE_3_333738_335219 or NODE_5_69304_67850 | -
3,4-Dihydroxymandelaldehyde:NAD+ oxidoreductase | H2O + NAD + 3,4-Dihydroxymandelaldehyde <-> 2 H+ + NADH + Dihydroxymandelic acid | cytosol | 1.2.1.5 | NODE_1_898760_900190 or NODE_1_812523_814019 or NODE_1_1200318_1198972 or NODE_1_904058_902646 or NODE_11_68682_67147 or NODE_18_38505_39989 or NODE_18_48292_49737 or NODE_2_64487_62970 or NODE_2_403450_401999 or NODE_2_480556_482028 or NODE_3_359894_358437 or NODE_3_53876_52401 or NODE_3_333738_335219 or NODE_5_69304_67850 or NODE_5_43760_45118 | -
3-Methoxy-4-hydroxyphenylglycolaldehyde:NAD+ oxidoreductase | H2O + NAD + 3-Methoxy-4-hydroxyphenylglycolaldehyde <-> 2 H+ + NADH + Vanillylmandelic acid | cytosol | 1.2.1.5 | NODE_1_898760_900190 or NODE_1_812523_814019 or NODE_1_1200318_1198972 or NODE_1_904058_902646 or NODE_11_68682_67147 or NODE_18_38505_39989 or NODE_18_48292_49737 or NODE_2_64487_62970 or NODE_2_403450_401999 or NODE_2_480556_482028 or NODE_3_359894_358437 or NODE_3_53876_52401 or NODE_3_333738_335219 or NODE_5_69304_67850 or NODE_5_43760_45118 | -
5-Hydroxyindoleacetaldehyde:NAD+ oxidoreductase | H2O + NAD + 5-Hydroxyindoleacetaldehyde <-> 2 H+ + NADH + 5-Hydroxyindoleacetate | cytosol | 1.2.1.3, 1.1.1.70 | NODE_1_898772_900193 or NODE_1_812523_814019 or NODE_11_68682_67147 or NODE_18_38505_39989 or NODE_18_48292_49734 or NODE_2_64487_62970 or NODE_2_403450_401999 or NODE_2_480556_482028 or NODE_3_359885_358416 or NODE_3_53876_52401 or NODE_3_333738_335219 or NODE_5_69304_67850 | -
N4-Acetylaminobutanal:NAD+ oxidoreductase | H2O + NAD + N4-Acetylaminobutanal <-> 2 H+ + NADH + 4-Acetamidobutanoate | cytosol | 1.2.1.3, 1.1.1.70 | NODE_1_898772_900193 or NODE_1_812523_814019 or NODE_11_68682_67147 or NODE_18_38505_39989 or NODE_18_48292_49734 or NODE_2_64487_62970 or NODE_2_403450_401999 or NODE_2_480556_482028 or NODE_3_359885_358416 or NODE_3_53876_52401 or NODE_3_333738_335219 or NODE_5_69304_67850 | -
Chloroacetaldehyde:NAD+ oxidoreductase | H2O + NAD + 2-Chloroethanal <-> 2 H+ + NADH + Chloroacetic acid | cytosol | 1.2.1.3, 1.1.1.70 | NODE_1_898772_900193 or NODE_1_812523_814019 or NODE_11_68682_67147 or NODE_18_38505_39989 or NODE_18_48292_49734 or NODE_2_64487_62970 or NODE_2_403450_401999 or NODE_2_480556_482028 or NODE_3_359885_358416 or NODE_3_53876_52401 or NODE_3_333738_335219 or NODE_5_69304_67850 | -
Aldehyde:NAD+ oxidoreductase | H2O + NAD + Perillaldehyde <-> 2 H+ + NADH + Perillic acid | cytosol | 1.2.1.3, 1.1.1.70 | NODE_1_898772_900193 or NODE_1_812523_814019 or NODE_11_68682_67147 or NODE_18_38505_39989 or NODE_18_48292_49734 or NODE_2_64487_62970 or NODE_2_403450_401999 or NODE_2_480556_482028 or NODE_3_359885_358416 or NODE_3_53876_52401 or NODE_3_333738_335219 or NODE_5_69304_67850 | -
FACOAL140(ISO) | ATP + CoA + fa1 -> PPi + AMP + fa1coa | cytosol | 6.2.1.3 | NODE_1_484050_485732 | -
FACOAL150(anteiso) | ATP + CoA + fa4 -> PPi + AMP + fa4coa | cytosol | 6.2.1.3 | NODE_1_484050_485732 | -
FACOAL150(ISO) | ATP + CoA + fa3 -> PPi + AMP + fa3coa | cytosol | 6.2.1.3 | NODE_1_484050_485732 | -
FACOAL160(ISO) | ATP + CoA + fa6 -> PPi + AMP + fa6coa | cytosol | 6.2.1.3 | NODE_1_484050_485732 | -
FACOAL170(anteiso) | ATP + CoA + fa12 -> PPi + AMP + fa12coa | cytosol | 6.2.1.3 | NODE_1_484050_485732 | -
FACOAL170(ISO) | ATP + CoA + fa11 -> PPi + AMP + fa11coa | cytosol | 6.2.1.3 | NODE_1_484050_485732 | -
acyl-coenzyme A ligase | ATP + CoA + Myristic acid -> PPi + H+ + AMP + Myristoyl-CoA | cytosol | 6.2.1.3 | NODE_1_484050_485732 | -
Rubredoxin:NAD+ oxidoreductase | H+ + NAD + 2 Reduced rubredoxin <-> NADH + 2 Oxidized rubredoxin | cytosol | 1.18.1.3 | NODE_1_945138_946142 or NODE_2_112849_113961 | -
fatty-acid-CoA ligase (decanoate transport via vectoral Co-A coupling) | ATP [cytosol] + CoA [cytosol] + H+ [extracellular space] + Decanoate [extracellular space] -> PPi [cytosol] + 2 H+ [cytosol] + AMP [cytosol] + Decanoyl-CoA [cytosol] | several | 6.2.1.3 | NODE_1_484050_485732 | -
fatty-acid-CoA ligase (dodecanoate transport via vectoral Co-A coupling) | ATP [cytosol] + CoA [cytosol] + H+ [extracellular space] + ddca [extracellular space] -> PPi [cytosol] + 2 H+ [cytosol] + AMP [cytosol] + Lauroyl-CoA [cytosol] | several | 6.2.1.3 | NODE_1_484050_485732 | -
fatty-acid-CoA ligase (tetradecanoate transport via vectoral Co-A coupling) | ATP [cytosol] + CoA [cytosol] + H+ [extracellular space] + Myristic acid [extracellular space] -> PPi [cytosol] + 2 H+ [cytosol] + AMP [cytosol] + Myristoyl-CoA [cytosol] | several | 6.2.1.3 | NODE_1_484050_485732 | -
fatty-acid-CoA ligase (tetradecenoate transport via vectoral Co-A coupling) | ATP [cytosol] + CoA [cytosol] + H+ [extracellular space] + tetradecenoate [extracellular space] -> PPi [cytosol] + H+ [cytosol] + AMP [cytosol] + Tetradecenoyl-CoA [cytosol] | several | 6.2.1.3 | NODE_1_484050_485732 | -
fatty-acid-CoA ligase (hexadecanoate transport via vectoral Co-A coupling) | ATP [cytosol] + CoA [cytosol] + H+ [extracellular space] + Palmitate [extracellular space] -> PPi [cytosol] + 2 H+ [cytosol] + AMP [cytosol] + Palmitoyl-CoA [cytosol] | several | 6.2.1.3 | NODE_1_484050_485732 | -
fatty-acid-CoA ligase (hexadecenoate transport via vectoral Co-A coupling) | ATP [cytosol] + CoA [cytosol] + H+ [extracellular space] + hexadecenoate [extracellular space] -> PPi [cytosol] + H+ [cytosol] + AMP [cytosol] + Hexadecenoyl-CoA [cytosol] | several | 6.2.1.3 | NODE_1_484050_485732 | -
fatty-acid-CoA ligase (octadecanoate transport via vectoral Co-A coupling) | ATP [cytosol] + CoA [cytosol] + H+ [extracellular space] + ocdca [extracellular space] -> PPi [cytosol] + 2 H+ [cytosol] + AMP [cytosol] + strcoa [cytosol] | several | 6.2.1.3 | NODE_1_484050_485732 | -
fatty-acid-CoA ligase (octadecenoate transport via vectoral Co-A coupling) | ATP [cytosol] + CoA [cytosol] + H+ [extracellular space] + octadecenoate [extracellular space] -> PPi [cytosol] + H+ [cytosol] + AMP [cytosol] + Octadecenoyl-CoA [cytosol] | several | 6.2.1.3 | NODE_1_484050_485732 | -
fatty-acid-CoA ligase (hexanoate transport via vectoral Co-A coupling) | ATP [cytosol] + CoA [cytosol] + H+ [extracellular space] + Hexanoate [extracellular space] -> PPi [cytosol] + 2 H+ [cytosol] + AMP [cytosol] + Hexanoyl-CoA [cytosol] | several | 6.2.1.3 | NODE_1_484050_485732 | -
fatty-acid-CoA ligase (octanoate transport via vectoral Co-A coupling) | ATP [cytosol] + CoA [cytosol] + H+ [extracellular space] + octanoate [extracellular space] -> PPi [cytosol] + 2 H+ [cytosol] + AMP [cytosol] + Octanoyl-CoA [cytosol] | several | 6.2.1.3 | NODE_1_484050_485732 | -
fatty-acid--CoA ligase (octadecynoate) | ATP + CoA + octadecynoate -> PPi + AMP + Octadecynoyl-CoA | cytosol | 6.2.1.3 | NODE_1_484050_485732 | -
acyl-coenzyme A ligase | ATP + CoA + ocdca -> PPi + H+ + AMP + strcoa | cytosol | 6.2.1.3 | NODE_1_484050_485732 | -
acyl-coenzyme A ligase | ATP + CoA + ddca -> PPi + H+ + AMP + Lauroyl-CoA | cytosol | 6.2.1.3 | NODE_1_484050_485732 | -
fatty-acid--CoA ligase (decanoate), peroxisomal | ATP + CoA + Decanoate -> PPi + H+ + AMP + Decanoyl-CoA | cytosol | 6.2.1.3 | NODE_1_484050_485732 | -
1-octanal dehydrogenase (NAD+) | H2O + NAD + octanal <-> 2 H+ + NADH + octanoate | cytosol | 1.2.1.3, 1.1.1.70 | NODE_1_898772_900193 or NODE_1_812523_814019 or NODE_11_68682_67147 or NODE_18_38505_39989 or NODE_18_48292_49734 or NODE_2_64487_62970 or NODE_2_403450_401999 or NODE_2_480556_482028 or NODE_3_359885_358416 or NODE_3_53876_52401 or NODE_3_333738_335219 or NODE_5_69304_67850 | -
octanoyl-CoA ligase | ATP + CoA + octanoate -> PPi + H+ + AMP + Octanoyl-CoA | cytosol | 6.2.1.3 | NODE_1_484050_485732 | -
fatty aldehyde dehydrogenase | H2O + NAD + 1-Octanal <-> 2 H+ + NADH + octanoate | cytosol | 1.2.1.3, 1.1.1.70 | NODE_1_898772_900193 or NODE_1_812523_814019 or NODE_11_68682_67147 or NODE_18_38505_39989 or NODE_18_48292_49734 or NODE_2_64487_62970 or NODE_2_403450_401999 or NODE_2_480556_482028 or NODE_3_359885_358416 or NODE_3_53876_52401 or NODE_3_333738_335219 or NODE_5_69304_67850 | -
fatty-acid--CoA ligase (Iso-C16:1) | ATP + CoA + Fatty acid (Iso-C16:1) <-> PPi + H+ + AMP + Iso-C16:1 CoA | cytosol | 6.2.1.3 | NODE_1_484050_485732 | -
fatty-acid--CoA ligase (anteiso-C17:1) | ATP + CoA + Fatty acid (Anteiso-C17:1) <-> PPi + H+ + AMP + Anteiso-C17:1 CoA | cytosol | 6.2.1.3 | NODE_1_484050_485732 | -
fatty-acid--CoA ligase (Iso-C17:1) | ATP + CoA + Fatty acid (Iso-C17:1) <-> PPi + H+ + AMP + Iso-C17:1 CoA | cytosol | 6.2.1.3 | NODE_1_484050_485732 | -
fatty-acid--CoA ligase (Iso-C14:0) | ATP + CoA + fa1 -> PPi + AMP + Iso-C14:0 CoA | cytosol | 6.2.1.3 | NODE_1_484050_485732 | -
fatty-acid--CoA ligase (anteiso-C15:0) | ATP + CoA + fa4 -> PPi + AMP + Anteiso-C15:0 CoA | cytosol | 6.2.1.3 | NODE_1_484050_485732 | -
fatty-acid--CoA ligase (Iso-C15:0) | ATP + CoA + fa3 -> PPi + AMP + Iso-C15:0 CoA | cytosol | 6.2.1.3 | NODE_1_484050_485732 | -
fatty-acid--CoA ligase (Iso-C16:0) | ATP + CoA + fa6 -> PPi + AMP + Iso-C16:0 CoA | cytosol | 6.2.1.3 | NODE_1_484050_485732 | -
fatty-acid--CoA ligase (Iso-C17:0) | ATP + CoA + fa11 -> PPi + AMP + Iso-C17:0 CoA | cytosol | 6.2.1.3 | NODE_1_484050_485732 | -
acyl coa transferase (c18:1(c9)) | ATP + CoA + Oleate -> PPi + H+ + AMP + cis-octadec-9-enoyl-coa | cytosol | 6.2.1.3 | NODE_1_484050_485732 | -
3-Butyn-1-al:NAD+ oxidoreductase | H2O + NAD + 3-Butyn-1-al <-> 2 H+ + NADH + 3-Butynoate | cytosol | 1.2.1.3, 1.1.1.70 | NODE_1_898772_900193 or NODE_1_812523_814019 or NODE_11_68682_67147 or NODE_18_38505_39989 or NODE_18_48292_49734 or NODE_2_64487_62970 or NODE_2_403450_401999 or NODE_2_480556_482028 or NODE_3_359885_358416 or NODE_3_53876_52401 or NODE_3_333738_335219 or NODE_5_69304_67850 | -

Genes: NODE_1_898772_900193, NODE_1_812523_814019, NODE_1_1200312_1198969, NODE_11_68682_67147, NODE_18_38505_39989, NODE_18_48292_49734, NODE_2_64487_62970, NODE_2_403450_401999, NODE_2_480556_482028, NODE_3_359885_358416, NODE_3_53840_52395, NODE_3_333738_335219, NODE_5_69304_67850, NODE_5_43685_45118, NODE_7_271530_272981, NODE_1_898760_900190, NODE_1_1200318_1198972, NODE_1_904058_902646, NODE_18_48292_49737, NODE_3_359894_358437, NODE_3_53876_52401, NODE_5_43760_45118, NODE_1_484050_485732, NODE_22_71710_70094, NODE_1_898769_900193, NODE_3_359912_358443, NODE_1_945138_946142, NODE_2_112849_113961